A KEGG organism pathway
Organism: Klebsiella pneumoniae subsp. pneumoniae KPNIH31 (Prokaryotes > Bacteria > Enterobacteria > Klebsiella)
Projected from a reference pathway through KEGG orthologs, so not all of it need apply to this organism.

## Reaction sequence 1
Step 1: Sulfate <=> Adenylyl sulfate. ATP + Sulfate <=> Diphosphate + Adenylyl sulfate (R00529, EC 2.7.7.4). Catalysed by sulfate adenylyltransferase subunit 1: cysN (KPNIH31_20265); sulfate adenylyltransferase subunit 2: KPNIH31_20270.
Step 2: Adenylyl sulfate => 3'-Phosphoadenylyl sulfate. ATP + Adenylyl sulfate <=> ADP + 3'-Phosphoadenylyl sulfate (R00509, EC 2.7.1.25). Catalysed by adenylylsulfate kinase: KPNIH31_20260.
Step 3: 3'-Phosphoadenylyl sulfate => Sulfite. Thioredoxin + 3'-Phosphoadenylyl sulfate <=> Thioredoxin disulfide + Sulfite + Adenosine 3',5'-bisphosphate (R02021, EC 1.8.4.8). Catalysed by phosphoadenosine phosphosulfate reductase: KPNIH31_20335.
Step 4: Sulfite <=> Hydrogen sulfide. Hydrogen sulfide + 3 NADP+ + 3 H2O <=> Sulfite + 3 NADPH + 3 H+ (R00858, EC 1.8.1.2). Catalysed by sulfite reductase (NADPH) flavoprotein alpha-component: cysJ (KPNIH31_20345); sulfite reductase (NADPH) hemoprotein beta-component: KPNIH31_20340.

## Reaction sequence 2
Step 1: L-Serine => O-Acetyl-L-serine. L-Serine + Acetyl-CoA <=> O-Acetyl-L-serine + CoA (R00586, EC 2.3.1.30). Catalysed by serine O-acetyltransferase: cysE (KPNIH31_24820).
Step 2: O-Acetyl-L-serine + Hydrogen sulfide => L-Cysteine. O-Acetyl-L-serine + Hydrogen sulfide <=> L-Cysteine + Acetate (R00897, EC 2.5.1.47). Catalysed by cysteine synthase: KPNIH31_18560.

## Further reactions
  3-(Methylthio)propanoate => 3-(Methylthio)propanoyl-CoA. ATP + 3-(Methylthio)propanoate + CoA <=> AMP + Diphosphate + 3-(Methylthio)propanoyl-CoA (R10820, EC 6.2.1.44). Catalysed by 3-(methylthio)propionyl---CoA ligase: KPNIH31_09940.
  3'-Phosphoadenylyl sulfate => Adenylyl sulfate. 3'-Phosphoadenylyl sulfate + H2O <=> Adenylyl sulfate + Orthophosphate (R00508, EC 3.1.3.7). Catalysed by 3'(2'), 5'-bisphosphate nucleotidase: KPNIH31_02490.
  O-Succinyl-L-homoserine + Hydrogen sulfide => Succinate + L-Homocysteine. O-Succinyl-L-homoserine + Hydrogen sulfide <=> L-Homocysteine + Succinate (R01288, EC 2.5.1.48). Catalysed by cystathionine gamma-synthase: KPNIH31_00450.
  Dimethyl sulfoxide => Dimethyl sulfide. Dimethyl sulfide + Menaquinone + H2O <=> Dimethyl sulfoxide + Menaquinol (R09501, EC 1.8.5.3). Catalysed by anaerobic dimethyl sulfoxide reductase subunit A: KPNIH31_08935; anaerobic dimethyl sulfoxide reductase subunit B: KPNIH31_08940, KPNIH31_11990; anaerobic dimethyl sulfoxide reductase subunit C: KPNIH31_08945.
  Thiosulfate => Sulfite. Thiosulfate + Cyanide ion <=> Sulfite + Thiocyanate (R01931, EC 2.8.1.1). Catalysed by thiosulfate/3-mercaptopyruvate sulfurtransferase: sseA (KPNIH31_19020); thiosulfate sulfurtransferase: glpE (KPNIH31_23980).
  L-Homoserine => O-Succinyl-L-homoserine. Succinyl-CoA + L-Homoserine <=> CoA + O-Succinyl-L-homoserine (R01777, EC 2.3.1.46). Catalysed by homoserine O-succinyltransferase/O-acetyltransferase: KPNIH31_01285.
  Taurine => Sulfite. Taurine + 2-Oxoglutarate + Oxygen <=> Sulfite + Aminoacetaldehyde + Succinate + CO2 (R05320, EC 1.14.11.17). Catalysed by taurine dioxygenase: tauD (KPNIH31_05655).
  Alkanesulfonate => Sulfite. Alkanesulfonate + Reduced FMN + Oxygen <=> Aldehyde + FMN + Sulfite + H2O (R07210, EC 1.14.14.5). Catalysed by FMN reductase: KPNIH31_09160; alkanesulfonate monooxygenase: KPNIH31_09150, KPNIH31_14605, KPNIH31_20505.
  Methanesulfonic acid => Sulfite. Methanesulfonic acid + Reduced FMN + Oxygen <=> FMN + Sulfite + H2O + Formaldehyde (R10206, EC 1.14.14.34, 1.14.14.5). Catalysed by FMN reductase: KPNIH31_09160; alkanesulfonate monooxygenase: KPNIH31_09150, KPNIH31_14605, KPNIH31_20505.

## Other genes on the map
  KPNIH31_18625: thiosulfate transporter subunit [K02048]
  KPNIH31_25115: sulfate transporter subunit [K23163]
  KPNIH31_18620: sulfate/thiosulfate transporter subunit [K02046]
  cysW (KPNIH31_18615): sulfate/thiosulfate transporter permease subunit [K02047]
  KPNIH31_18610: sulfate/thiosulfate transporter subunit [K02045; EC 7.3.2.3]
  tauA (KPNIH31_05640): taurine ABC transporter substrate-binding protein [K15551]
  KPNIH31_05650: taurine transporter subunit [K15552]
  tauB (KPNIH31_05645): taurine transporter ATP-binding subunit [K10831; EC 7.6.2.7]
  KPNIH31_09155: alkanesulfonate transporter substrate-binding subunit [K15553]
  KPNIH31_14590: ABC transporter substrate-binding protein [K15553]
  KPNIH31_14595: sulfonate ABC transporter substrate-binding protein [K15553]
  KPNIH31_20465: ABC transporter [K15553]
  ssuC (KPNIH31_09145): alkanesulfonate transporter permease subunit [K15554]
  KPNIH31_14585: sulfonate ABC transporter permease [K15554]
  ssuB (KPNIH31_09140): aliphatic sulfonates transport ATP-binding subunit [K15555; EC 7.6.2.14]
  KPNIH31_14580: ABC transporter [K15555; EC 7.6.2.14]

The pathway described above: Sulfur metabolism - Klebsiella pneumoniae subsp. pneumoniae KPNIH31
KEGG pathway kpy00920
Class: Metabolism > Energy metabolism

## Modules complete in this genome
  Cysteine biosynthesis, serine => cysteine (M00021)
  Assimilatory sulfate reduction, sulfate => H2S (M00176)
